Glycerophospholipid metabolism in Enterococcus casseliflavus EC20
Subsystem of KBase model GCF_000157355.2, a genome-scale metabolic model of Enterococcus casseliflavus EC20. It holds 86 reactions and 12 genes.
The model file names no subsystems; reactions are grouped by the subsystem or pathway that their identifiers have in BiGG, VMH, KEGG or MetaCyc, so a group may be only a fragment of its pathway.

- H2O + 1-Acyl-sn-glycero-3-phosphoethanolamine hexadec-9-enoyl <-> H+ + Glycerophosphoethanolamine + hexadecenoate in the cytosol. Lysophospholipase L1 (2-acylglycerophosphoethanolamine, n-C16:1) (periplasm) (EC 3.1.1.5), encoded by ECBG_RS13090.
- H2O + 2-Acyl-sn-glycero-3-phosphoethanolamine dodecanoyl <-> H+ + Glycerophosphoethanolamine + ddca in the cytosol. Lysophospholipase L2 (2-acylglycerophosphoethanolamine, n-C12:0) (EC 3.1.1.5), encoded by ECBG_RS13090.
- H2O + L-2-Lysophosphatidylethanolamine <-> H+ + Glycerophosphoethanolamine + octadecenoate in the cytosol. Lysophospholipase L1 (2-acylglycerophosphoethanolamine, n-C18:1) (periplasm) (EC 3.1.1.5), encoded by ECBG_RS13090.
- H2O + 2-Acyl-sn-glycero-3-phosphoethanolamine (n-C16:0) <-> H+ + Palmitate + Glycerophosphoethanolamine in the cytosol. Lysophospholipase L2 (2-acylglycerophosphoethanolamine, n-C16:0) (EC 3.1.1.5), encoded by ECBG_RS13090.
- H2O + 1-hexadecanoyl-sn-glycerol 3-phosphate <-> 2 H+ + Glycerol-3-phosphate + Palmitate in the cytosol. Lysophospholipase L1 (2-acylglycerophosphotidate, n-C16:0) (periplasm) (EC 3.1.1.5), encoded by ECBG_RS13090.
- H2O + 2-dodecanoyl-sn-glycerol 3-phosphate <-> 2 H+ + Glycerol-3-phosphate + ddca in the cytosol. Lysophospholipase L2 (2-acylglycerophosphotidate, n-C12:0) (EC 3.1.1.5), encoded by ECBG_RS13090.
- H2O + 1-dodecanoyl-sn-glycerol 3-phosphate <-> H+ + Glycerol-3-phosphate + ddca in the cytosol. Lysophospholipase L1 (2-acylglycerophosphotidate, n-C12:0) (periplasm) (EC 3.1.1.5), encoded by ECBG_RS13090.
- H2O + 2-octadec-11-enoyl-sn-glycerol 3-phosphate <-> 2 H+ + Glycerol-3-phosphate + octadecenoate in the cytosol. Lysophospholipase L2 (2-acylglycerophosphotidate, n-C18:1) (EC 3.1.1.5), encoded by ECBG_RS13090.
- H2O + Glycerophosphoglycerol <-> H+ + Glycerol-3-phosphate + Glycerol in the cytosol. Glycerophosphodiester phosphodiesterase (Glycerophosphoglycerol) (EC 3.1.4.46), encoded by ECBG_RS11180 and ECBG_RS03305.
- O2 + Glycerol-3-phosphate -> H2O2 + Glycerone-phosphate in the cytosol. sn-Glycerol-3-phosphate:oxygen 2-oxidoreductase (EC 1.1.3.21), encoded by ECBG_RS03370.
- NADP + Glycerol-3-phosphate <-> NADPH + H+ + Glycerone-phosphate in the cytosol. sn-Glycerol-3-phosphate:NADP+ 2-oxidoreductase (EC 1.1.1.94), encoded by ECBG_RS06385.
- NAD + Glycerol-3-phosphate <-> NADH + H+ + Glycerone-phosphate in the cytosol. sn-Glycerol-3-phosphate:NAD+ 2-oxidoreductase (EC 1.1.1.8, 1.1.1.94), encoded by ECBG_RS06385.
- H2O + 1-octadec-11-enoyl-sn-glycerol 3-phosphate <-> 2 H+ + Glycerol-3-phosphate + octadecenoate in the cytosol. Lysophospholipase L1 (2-acylglycerophosphotidate, n-C18:1) (periplasm) (EC 3.1.1.5), encoded by ECBG_RS13090.
- H+ + Glycerol-3-phosphate + Octadecanoyl-ACP -> ACP + 1-octadecanoyl-sn-glycerol 3-phosphate in the cytosol. glycerol-3-phosphate acyltransferase (C18:0) (EC 2.3.1.15), encoded by ECBG_RS01365 and ECBG_RS10075.
- H2O + 1-octadecanoyl-sn-glycerol 3-phosphate <-> H+ + Glycerol-3-phosphate + ocdca in the cytosol. Lysophospholipase L1 (2-acylglycerophosphotidate, n-C18:0) (periplasm) (EC 3.1.1.5), encoded by ECBG_RS13090.
- Glycerol-3-phosphate + CDP-1,2-dihexadecanoylglycerol <-> CMP + Phosphatidylglycerophosphate dihexadecanoyl in the cytosol. Phosphatidylglycerol synthase (n-C16:0) (EC 2.7.8.5), encoded by ECBG_RS00190.
- Glycerol-3-phosphate + CDP-1,2-dioctadec-11-enoylglycerol <-> CMP + Phosphatidylglycerophosphate dioctadec-11-enoyl in the cytosol. Phosphatidylglycerol synthase (n-C18:1) (EC 2.7.8.5), encoded by ECBG_RS00190.
- H2O + 2-octadecanoyl-sn-glycerol 3-phosphate <-> 2 H+ + Glycerol-3-phosphate + ocdca in the cytosol. Lysophospholipase L2 (2-acylglycerophosphotidate, n-C18:0) (EC 3.1.1.5), encoded by ECBG_RS13090.
- H2O + 2-hexadec-9-enoyl-sn-glycerol 3-phosphate <-> 2 H+ + Glycerol-3-phosphate + hexadecenoate in the cytosol. Lysophospholipase L2 (2-acylglycerophosphotidate, n-C16:1) (EC 3.1.1.5), encoded by ECBG_RS13090.
- Glycerol-3-phosphate + Dodecanoyl-ACP -> ACP + 1-dodecanoyl-sn-glycerol 3-phosphate in the cytosol. glycerol-3-phosphate acyltransferase (C12:0) (EC 2.3.1.15), encoded by ECBG_RS01365 and ECBG_RS10075.
- H+ + Dodecanoyl-ACP + 1-dodecanoyl-sn-glycerol 3-phosphate -> ACP + 1,2-didodecanoyl-sn-glycerol 3-phosphate in the cytosol. 1-tetradecanoyl-sn-glycerol 3-phosphate O-acyltransferase (n-C12:0) (EC 2.3.1.51), encoded by ECBG_RS09960.
- CTP + 1,2-didodecanoyl-sn-glycerol 3-phosphate <-> PPi + H+ + CDP-1,2-didodecanoylglycerol in the cytosol. CDP-diacylglycerol synthetase (n-C12:0) (EC 2.7.7.41), encoded by ECBG_RS10530.
- Glycerol-3-phosphate + CDP-1,2-didodecanoylglycerol <-> CMP + Phosphatidylglycerophosphate didodecanoyl in the cytosol. Phosphatidylglycerol synthase (n-C12:0) (EC 2.7.8.5), encoded by ECBG_RS00190.
- ATP + 1,2-Diacyl-sn-glycerol didodecanoyl <-> ADP + 1,2-didodecanoyl-sn-glycerol 3-phosphate in the cytosol. diacylglycerol kinase (n-C12:0) (EC 2.7.1.107), encoded by ECBG_RS06610.
- Glycerol-3-phosphate + CDP-1,2-dioctadecanoylglycerol <-> CMP + Phosphatidylglycerophosphate dioctadecanoyl in the cytosol. Phosphatidylglycerol synthase (n-C18:0) (EC 2.7.8.5), encoded by ECBG_RS00190.
- H2O + 2-hexadecanoyl-sn-glycerol 3-phosphate <-> 2 H+ + Glycerol-3-phosphate + Palmitate in the cytosol. Lysophospholipase L2 (2-acylglycerophosphotidate, n-C16:0) (EC 3.1.1.5), encoded by ECBG_RS13090.
- Glycerol-3-phosphate + Myristoyl-ACP -> ACP + 1-tetradecanoyl-sn-glycerol 3-phosphate in the cytosol. glycerol-3-phosphate acyltransferase (C14:0) (EC 2.3.1.15), encoded by ECBG_RS01365 and ECBG_RS10075.
- H+ + Myristoyl-ACP + 1-tetradecanoyl-sn-glycerol 3-phosphate -> ACP + 1,2-ditetradecanoyl-sn-glycerol 3-phosphate in the cytosol. 1-tetradecanoyl-sn-glycerol 3-phosphate O-acyltransferase (n-C14:0) (EC 2.3.1.51), encoded by ECBG_RS09960.
- CTP + 1,2-ditetradecanoyl-sn-glycerol 3-phosphate <-> PPi + H+ + CDP-1,2-ditetradecanoylglycerol in the cytosol. CDP-diacylglycerol synthetase (n-C14:0) (EC 2.7.7.41), encoded by ECBG_RS10530.
- Glycerol-3-phosphate + CDP-1,2-ditetradecanoylglycerol <-> CMP + Phosphatidylglycerophosphate ditetradecanoyl in the cytosol. Phosphatidylglycerol synthase (n-C14:0) (EC 2.7.8.5), encoded by ECBG_RS00190.
- ATP + 1,2-Diacyl-sn-glycerol ditetradecanoyl <-> ADP + 1,2-ditetradecanoyl-sn-glycerol 3-phosphate in the cytosol. diacylglycerol kinase (n-C14:0) (EC 2.7.1.107), encoded by ECBG_RS06610.
- H2O + 1-tetradecanoyl-sn-glycerol 3-phosphate <-> H+ + Glycerol-3-phosphate + Myristic acid in the cytosol. Lysophospholipase L1 (2-acylglycerophosphotidate, n-C14:0) (periplasm) (EC 3.1.1.5), encoded by ECBG_RS13090.
- 2 H+ + Glycerol-3-phosphate + Octadecenoyl-ACP -> ACP + 1-octadec-11-enoyl-sn-glycerol 3-phosphate in the cytosol. glycerol-3-phosphate acyltransferase (C18:1) (EC 2.3.1.15), encoded by ECBG_RS01365 and ECBG_RS10075.
- H+ + Octadecenoyl-ACP + 1-octadec-11-enoyl-sn-glycerol 3-phosphate -> ACP + 1,2-dioctadec-11-enoyl-sn-glycerol 3-phosphate in the cytosol. 1-octadec-7-enoyl-sn-glycerol 3-phosphate O-acyltransferase (n-C18:1) (EC 2.3.1.51), encoded by ECBG_RS09960.
- ATP + 1,2-Diacyl-sn-glycerol dioctadec-11-enoyl <-> ADP + 1,2-dioctadec-11-enoyl-sn-glycerol 3-phosphate in the cytosol. diacylglycerol kinase (n-C18:1) (EC 2.7.1.107), encoded by ECBG_RS06610.
- CTP + 1,2-dioctadec-11-enoyl-sn-glycerol 3-phosphate <-> PPi + H+ + CDP-1,2-dioctadec-11-enoylglycerol in the cytosol. CDP-diacylglycerol synthetase (n-C18:1) (EC 2.7.7.41), encoded by ECBG_RS10530.
- Glycerol-3-phosphate + CDP-1,2-ditetradec-7-enoylglycerol <-> CMP + Phosphatidylglycerophosphate ditetradec-7-enoyl in the cytosol. Phosphatidylglycerol synthase (n-C14:1) (EC 2.7.8.5), encoded by ECBG_RS00190.
- H2O + Glycerophosphoethanolamine <-> H+ + Glycerol-3-phosphate + Aminoethanol in the cytosol. sn-Glycero-3-phosphoethanolamine glycerophosphohydrolase (EC 3.1.4.2, 3.1.4.46), encoded by ECBG_RS11180 and ECBG_RS03305.
- CTP + Glycerol-3-phosphate <-> PPi + CDPglycerol in the cytosol. CTP:sn-glycerol-3-phosphate cytidylyltransferase (EC 2.7.7.39), encoded by ECBG_RS10255.
- H2O + 2-tetradecanoyl-sn-glycerol 3-phosphate <-> 2 H+ + Glycerol-3-phosphate + Myristic acid in the cytosol. Lysophospholipase L2 (2-acylglycerophosphotidate, n-C14:0) (EC 3.1.1.5), encoded by ECBG_RS13090.
- 2 H+ + Glycerol-3-phosphate + Tetradecenoyl-ACP -> ACP + 1-tetradec-7-enoyl-sn-glycerol 3-phosphate in the cytosol. glycerol-3-phosphate acyltransferase (C14:1) (EC 2.3.1.15), encoded by ECBG_RS01365 and ECBG_RS10075.
- H2O + 1-tetradec-7-enoyl-sn-glycerol 3-phosphate -> 2 H+ + Glycerol-3-phosphate + tetradecenoate in the cytosol. Lysophospholipase L1 (2-acylglycerophosphotidate, n-C14:1) (periplasm) (EC 3.1.1.5), encoded by ECBG_RS13090.
- 2 H+ + Glycerol-3-phosphate + Hexadecenoyl-ACP -> ACP + 1-hexadec-9-enoyl-sn-glycerol 3-phosphate in the cytosol. glycerol-3-phosphate acyltransferase (C16:1) (EC 2.3.1.15), encoded by ECBG_RS01365 and ECBG_RS10075.
- H+ + Hexadecenoyl-ACP + 1-hexadec-9-enoyl-sn-glycerol 3-phosphate -> ACP + 1,2-dihexadec-9-enoyl-sn-glycerol 3-phosphate in the cytosol. 1-hexadec-7-enoyl-sn-glycerol 3-phosphate O-acyltransferase (n-C16:1) (EC 2.3.1.51), encoded by ECBG_RS09960.
- CTP + 1,2-dihexadec-9-enoyl-sn-glycerol 3-phosphate <-> PPi + H+ + CDP-1,2-dihexadec-9-enoylglycerol in the cytosol. CDP-diacylglycerol synthetase (n-C16:1) (EC 2.7.7.41), encoded by ECBG_RS10530.
- Glycerol-3-phosphate + CDP-1,2-dihexadec-9-enoylglycerol <-> CMP + Phosphatidylglycerophosphate dihexadec-9-enoyl in the cytosol. Phosphatidylglycerol synthase (n-C16:1) (EC 2.7.8.5), encoded by ECBG_RS00190.
- ATP + 1,2-Diacyl-sn-glycerol dihexadec-9-enoyl <-> ADP + 1,2-dihexadec-9-enoyl-sn-glycerol 3-phosphate in the cytosol. diacylglycerol kinase (n-C16:1) (EC 2.7.1.107), encoded by ECBG_RS06610.
- H2O + 1-hexadec-9-enoyl-sn-glycerol 3-phosphate <-> 2 H+ + Glycerol-3-phosphate + hexadecenoate in the cytosol. Lysophospholipase L1 (2-acylglycerophosphotidate, n-C16:1) (periplasm) (EC 3.1.1.5), encoded by ECBG_RS13090.
- 2 H+ + Glycerol-3-phosphate + Palmitoyl-ACP -> ACP + 1-hexadecanoyl-sn-glycerol 3-phosphate in the cytosol. glycerol-3-phosphate acyltransferase (C16:0) (EC 2.3.1.15), encoded by ECBG_RS01365 and ECBG_RS10075.
- H+ + Palmitoyl-ACP + 1-hexadecanoyl-sn-glycerol 3-phosphate -> ACP + 1,2-dihexadecanoyl-sn-glycerol 3-phosphate in the cytosol. 1-hexadecanoyl-sn-glycerol 3-phosphate O-acyltransferase (n-C16:0) (EC 2.3.1.51), encoded by ECBG_RS09960.
- ATP + 1,2-Diacyl-sn-glycerol dihexadecanoyl <-> ADP + 1,2-dihexadecanoyl-sn-glycerol 3-phosphate in the cytosol. diacylglycerol kinase (n-C16:0) (EC 2.7.1.107), encoded by ECBG_RS06610.
- CTP + 1,2-dihexadecanoyl-sn-glycerol 3-phosphate <-> PPi + H+ + CDP-1,2-dihexadecanoylglycerol in the cytosol. CDP-diacylglycerol synthetase (n-C16:0) (EC 2.7.7.41), encoded by ECBG_RS10530.
- H2O + 1-Acyl-sn-glycero-3-phosphoglycerol hexadec-9-enoyl <-> H+ + Glycerophosphoglycerol + hexadecenoate in the cytosol. Lysophospholipase L1 (2-acylglycerophosphoglycerol, n-C16:1) (periplasm) (EC 3.1.1.5), encoded by ECBG_RS13090.
- H2O + 2-Acyl-sn-glycero-3-phosphoglycerol dodecanoyl <-> H+ + ddca + Glycerophosphoglycerol in the cytosol. Lysophospholipase L2 (2-acylglycerophosphoglycerol, n-C12:0) (EC 3.1.1.5), encoded by ECBG_RS13090.
- H2O + 1-Acyl-sn-glycero-3-phosphoethanolamine dodecanoyl <-> H+ + Glycerophosphoethanolamine + ddca in the cytosol. Lysophospholipase L1 (2-acylglycerophosphoethanolamine, n-C12:0) (periplasm) (EC 3.1.1.5), encoded by ECBG_RS13090.
- H2O + 2-Acyl-sn-glycero-3-phosphoethanolamine octadec-11-enoyl <-> H+ + Glycerophosphoethanolamine + octadecenoate in the cytosol. Lysophospholipase L2 (2-acylglycerophosphoethanolamine, n-C18:1) (EC 3.1.1.5), encoded by ECBG_RS13090.
- H2O + 2-Acyl-sn-glycero-3-phosphoethanolamine tetradecanoyl <-> H+ + Glycerophosphoethanolamine + Myristic acid in the cytosol. Lysophospholipase L2 (2-acylglycerophosphoethanolamine, n-C14:0) (EC 3.1.1.5), encoded by ECBG_RS13090.
- H2O + 2-Acyl-sn-glycero-3-phosphoethanolamine (n-C18:0) <-> H+ + Glycerophosphoethanolamine + ocdca in the cytosol. Lysophospholipase L2 (2-acylglycerophosphoethanolamine, n-C18:0) (EC 3.1.1.5), encoded by ECBG_RS13090.
- H2O + 1-Acyl-sn-glycero-3-phosphoethanolamine tetradecanoyl <-> H+ + Glycerophosphoethanolamine + Myristic acid in the cytosol. Lysophospholipase L1 (2-acylglycerophosphoethanolamine, n-C14:0) (periplasm) (EC 3.1.1.5), encoded by ECBG_RS13090.
- H2O + 1-Acyl-sn-glycero-3-phosphoethanolamine hexadecanoyl <-> H+ + Palmitate + Glycerophosphoethanolamine in the cytosol. Lysophospholipase L1 (2-acylglycerophosphoethanolamine, n-C16:0) (periplasm) (EC 3.1.1.5), encoded by ECBG_RS13090.
- H2O + 1-Acyl-sn-glycero-3-phosphoglycerol hexadecanoyl <-> H+ + Palmitate + Glycerophosphoglycerol in the cytosol. Lysophospholipase L1 (2-acylglycerophosphoglycerol, n-C16:0) (periplasm) (EC 3.1.1.5), encoded by ECBG_RS13090.
- H2O + 2-Acyl-sn-glycero-3-phosphoglycerol hexadecanoyl <-> H+ + Palmitate + Glycerophosphoglycerol in the cytosol. Lysophospholipase L2 (2-acylglycerophosphoglycerol, n-C16:0) (EC 3.1.1.5), encoded by ECBG_RS13090.
- H2O + 1-Acyl-sn-glycero-3-phosphoglycerol octadecanoyl <-> H+ + ocdca + Glycerophosphoglycerol in the cytosol. Lysophospholipase L1 (2-acylglycerophosphoglycerol, n-C18:0) (periplasm) (EC 3.1.1.5), encoded by ECBG_RS13090.
- H2O + 2-Acyl-sn-glycero-3-phosphoglycerol octadecanoyl <-> H+ + ocdca + Glycerophosphoglycerol in the cytosol. Lysophospholipase L2 (2-acylglycerophosphoglycerol, n-C18:0) (EC 3.1.1.5), encoded by ECBG_RS13090.
- 3 H+ + ocdca + L-2-Lysophosphatidylethanolamine -> H2O + phosphatidylethanolamine dioctadecanoyl in the cytosol. Phospholipase A2 (phosphatidylethanolamine, n-C18:0) (periplasm) (EC 3.1.1.4), no gene assigned.
- H+ + ocdca + 2-Acyl-sn-glycero-3-phosphoglycerol octadecanoyl -> H2O + Phosphatidylglycerol dioctadecanoyl in the cytosol. Phospholipase A1 (phosphatidylglycerol, n-C18:0) (periplasm) (EC 3.1.1.32), no gene assigned.
- H2O + 1-Acyl-sn-glycero-3-phosphoglycerol tetradec-7-enoyl <-> H+ + Glycerophosphoglycerol + tetradecenoate in the cytosol. Lysophospholipase L1 (2-acylglycerophosphoglycerol, n-C14:1) (periplasm) (EC 3.1.1.5), encoded by ECBG_RS13090.
- H2O + 2-Acyl-sn-glycero-3-phosphoglycerol tetradecanoyl <-> H+ + Glycerophosphoglycerol + Myristic acid in the cytosol. Lysophospholipase L2 (2-acylglycerophosphoglycerol, n-C14:0) (EC 3.1.1.5), encoded by ECBG_RS13090.
- H2O + 2-Acyl-sn-glycero-3-phosphoglycerol octadec-11-enoyl <-> H+ + Glycerophosphoglycerol + octadecenoate in the cytosol. Lysophospholipase L2 (2-acylglycerophosphoglycerol, n-C18:1) (EC 3.1.1.5), encoded by ECBG_RS13090.
- H2O + 1-Acyl-sn-glycero-3-phosphoglycerol dodecanoyl <-> H+ + ddca + Glycerophosphoglycerol in the cytosol. Lysophospholipase L1 (2-acylglycerophosphoglycerol, n-C12:0) (periplasm) (EC 3.1.1.5), encoded by ECBG_RS13090.
- H2O + 1-Acyl-sn-glycero-3-phosphoglycerol tetradecanoyl <-> H+ + Glycerophosphoglycerol + Myristic acid in the cytosol. Lysophospholipase L1 (2-acylglycerophosphoglycerol, n-C14:0) (periplasm) (EC 3.1.1.5), encoded by ECBG_RS13090.
- H2O + 1-Acyl-sn-glycero-3-phosphoglycerol octadec-11-enoyl <-> H+ + Glycerophosphoglycerol + octadecenoate in the cytosol. Lysophospholipase L1 (2-acylglycerophosphoglycerol, n-C18:1) (periplasm) (EC 3.1.1.5), encoded by ECBG_RS13090.
- H2O + 2-Acyl-sn-glycero-3-phosphoglycerol hexadec-9-enoyl <-> H+ + Glycerophosphoglycerol + hexadecenoate in the cytosol. Lysophospholipase L2 (2-acylglycerophosphoglycerol, n-C16:1) (EC 3.1.1.5), encoded by ECBG_RS13090.
- H2O + 2-Acyl-sn-glycero-3-phosphoethanolamine hexadec-9-enoyl <-> H+ + Glycerophosphoethanolamine + hexadecenoate in the cytosol. Lysophospholipase L2 (2-acylglycerophosphoethanolamine, n-C16:1) (EC 3.1.1.5), encoded by ECBG_RS13090.
- H2O + 1-Acyl-sn-glycero-3-phosphoethanolamine tetradec-7-enoyl <-> H+ + Glycerophosphoethanolamine + tetradecenoate in the cytosol. Lysophospholipase L1 (2-acylglycerophosphoethanolamine, n-C14:1) (periplasm) (EC 3.1.1.5), encoded by ECBG_RS13090.
- H+ + Tetradecenoyl-ACP + 1-tetradec-7-enoyl-sn-glycerol 3-phosphate -> ACP + 1,2-ditetradec-7-enoyl-sn-glycerol 3-phosphate in the cytosol. 1-tetradec-7-enoyl-sn-glycerol 3-phosphate O-acyltransferase (n-C14:1) (EC 2.3.1.51), encoded by ECBG_RS09960.
- ATP + 1,2-Diacyl-sn-glycerol ditetradec-7-enoyl <-> ADP + 1,2-ditetradec-7-enoyl-sn-glycerol 3-phosphate in the cytosol. diacylglycerol kinase (n-C14:1) (EC 2.7.1.107), encoded by ECBG_RS06610.
- CTP + 1,2-ditetradec-7-enoyl-sn-glycerol 3-phosphate <-> PPi + H+ + CDP-1,2-ditetradec-7-enoylglycerol in the cytosol. CDP-diacylglycerol synthetase (n-C14:1) (EC 2.7.7.41), encoded by ECBG_RS10530.
- 2 H+ + Octadecanoyl-ACP + 1-octadecanoyl-sn-glycerol 3-phosphate -> ACP + 1,2-dioctadecanoyl-sn-glycerol 3-phosphate in the cytosol. 1-octadecanoyl-sn-glycerol 3-phosphate O-acyltransferase (n-C18:0) (EC 2.3.1.51), encoded by ECBG_RS09960.
- CTP + 1,2-dioctadecanoyl-sn-glycerol 3-phosphate <-> PPi + H+ + CDP-1,2-dioctadecanoylglycerol in the cytosol. CDP-diacylglycerol synthetase (n-C18:0) (EC 2.7.7.41), encoded by ECBG_RS10530.
- ATP + 1,2-Diacyl-sn-glycerol dioctadecanoyl <-> ADP + 1,2-dioctadecanoyl-sn-glycerol 3-phosphate in the cytosol. diacylglycerol kinase (n-C18:0) (EC 2.7.1.107), encoded by ECBG_RS06610.
- H2O + Glycerophosphocholine -> H+ + Glycerol-3-phosphate + Choline in the cytosol. sn-Glycero-3-phosphocholine glycerophosphohydrolase (EC 3.1.4.2, 3.1.4.46), encoded by ECBG_RS11180 and ECBG_RS03305.
- H2O + 2-Acyl-sn-glycero-3-phosphoglycerol tetradec-7-enoyl -> H+ + Glycerophosphoglycerol + tetradecenoate in the cytosol. Lysophospholipase L2 (2-acylglycerophosphoglycerol, n-C14:1) (EC 3.1.1.5), encoded by ECBG_RS13090.
- H2O + 2-Acyl-sn-glycero-3-phosphoethanolamine tetradec-7-enoyl -> H+ + Glycerophosphoethanolamine + tetradecenoate in the cytosol. Lysophospholipase L2 (2-acylglycerophosphoethanolamine, n-C14:1) (EC 3.1.1.5), encoded by ECBG_RS13090.
- H2O + H+ + L-2-Lysophosphatidylethanolamine -> Glycerophosphoethanolamine + ocdca in the cytosol. Lysophospholipase L1 (2-acylglycerophosphoethanolamine, n-C18:0) (periplasm) (EC 3.1.1.5), encoded by ECBG_RS13090.
- H2O + 2-tetradec-7-enoyl-sn-glycerol 3-phosphate -> 2 H+ + Glycerol-3-phosphate + tetradecenoate in the cytosol. Lysophospholipase L2 (2-acylglycerophosphotidate, n-C14:1) (EC 3.1.1.5), encoded by ECBG_RS13090.